One subsystem of ECOR11_model (tsuruubi/ECORMA), a genome-scale metabolic model of an organism or community that the file does not name: 90 reactions and 108 genes.
The model file names no subsystems; reactions are grouped by the subsystem or pathway that their identifiers have in BiGG, VMH, KEGG or MetaCyc, so a group may be only a fragment of its pathway.

1. Arsenate reductase, EC 1.20.4.1
   Arsenate + 2 Reduced glutathione + 2 H+ => Arsenite + Oxidized glutathione + H2O  (cytosol)
   Genes: ECOR11_cds_0102 or (ECOR11_cds_1678 and ECOR11_cds_4125)
   MetaNetX MNXR96113

2. Calcium (Ca+2) transport out via proton antiport (periplasm)
   Calcium [cytosol] + H+ [periplasm] => Calcium [periplasm] + H+ [cytosol]
   Genes: ECOR11_cds_1833
   MetaNetX MNXR96437

3. Calcium / sodium antiporter (1:1)
   Calcium [cytosol] + Sodium [periplasm] <=> Calcium [periplasm] + Sodium [cytosol]
   Genes: ECOR11_cds_2721
   Rhea 29255, 29256; MetaNetX MNXR96460

4. Cuprous Oxidase (Cu+1), EC 1.16.3
   4 Cu+ + 4 H+ + O2 => 4 Copper + 2 H2O  (periplasm)
   Genes: ECOR11_cds_0552 or ECOR11_cds_1354
   Rhea 30083, 30084; MetaNetX MNXR96948

5. Copper transport in via permease (no H+)
   Copper [periplasm] => Copper [cytosol]
   Genes: ECOR11_cds_1334
   Rhea 28703, 28704; MetaNetX MNXR96951

6. Copper (Cu+2) ABC transporter (periplasm), EC 3.6.3.4
   ATP [cytosol] + Copper [cytosol] + H2O [cytosol] => ADP [cytosol] + Copper [periplasm] + H+ [cytosol] + Phosphate [cytosol]
   Genes: ECOR11_cds_2367
   Rhea 10376, 10377; MetaNetX MNXR96950

7. Cyanide sulfurtransferase (periplasmic), EC 2.8.1.1
   Hydrogen cyanide + Thiosulfate => H+ + Sulfite + Thiocyanate  (periplasm)
   Genes: ECOR11_cds_1036 or ECOR11_cds_2950
   Rhea 16881, 16882; KEGG R01931; MetaNetX MNXR138187

8. 23dhbsz3  Fe III import
   2-3-dihydroxybenzoylserine trimer-Fe-III [extracellular space] + H+ [periplasm] => 2-3-dihydroxybenzoylserine trimer-Fe-III [periplasm] + H+ [cytosol]
   Genes: (ECOR11_cds_1369 and ECOR11_cds_3838) or (ECOR11_cds_1369 and ECOR11_cds_3838 and ECOR11_cds_4188) or (ECOR11_cds_1369 and ECOR11_cds_3838 and ECOR11_cds_4781)
   MetaNetX MNXR97373

9. 23dhbsz3 Fe III transport via ABC system periplasm
   ATP [cytosol] + 2-3-dihydroxybenzoylserine trimer-Fe-III [periplasm] + H2O [cytosol] => ADP [cytosol] + 2-3-dihydroxybenzoylserine trimer-Fe-III [cytosol] + H+ [cytosol] + Phosphate [cytosol]
   Genes: ECOR11_cds_2778 and ECOR11_cds_2779 and ECOR11_cds_2780 and ECOR11_cds_2782
   MetaNetX MNXR97371

10. Fe(III)-(2,3-dihydroxybenzoylserine)3 reductase via NADPH
   2 2-3-dihydroxybenzoylserine trimer-Fe-III + NADPH => 2 2-3-dihydroxybenzoylserine trimer + 2 Fe2+ + 3 H+ + NADP+  (cytosol)
   Genes: ECOR11_cds_1305

11. 23DHBS polymer hydrolase
   2-3-dihydroxybenzoylserine trimer + H2O => 2-3-dihydroxybenzoylserine dimer + 2,3-dihydroxybenzoylserine + H+  (cytosol)
   MetaNetX MNXR97376

12. 23DHBS polymer hydrolase
   2-3-dihydroxybenzoylserine dimer + H2O => 2 2,3-dihydroxybenzoylserine + H+  (cytosol)
   MetaNetX MNXR97375

13. Iron (Fe+2) transport out via proton antiport (periplasm)
   Fe2+ [cytosol] + H+ [periplasm] => Fe2+ [periplasm] + H+ [cytosol]
   Genes: ECOR11_cds_3601
   Rhea 29439, 29440; MetaNetX MNXR99506

14. Iron (II) transport via ABC system (periplasm)
   ATP [cytosol] + Fe2+ [periplasm] + H2O [cytosol] => ADP [cytosol] + Fe2+ [cytosol] + H+ [cytosol] + Phosphate [cytosol]
   Genes: ECOR11_cds_0083 or ECOR11_cds_2423
   MetaNetX MNXR99504

15. Iron (II) transport in via proton symport (periplasm)
   Fe2+ [periplasm] + H+ [periplasm] => Fe2+ [cytosol] + H+ [cytosol]
   Genes: ECOR11_cds_0194
   Rhea 29579, 29580; MetaNetX MNXR99501

16. Iron (+2) transport in via permease (no H+)
   Fe2+ [periplasm] => Fe2+ [cytosol]
   Genes: ECOR11_cds_1334
   Rhea 28486, 28487; MetaNetX MNXR99505

17. Ferroxidase, EC 1.16.3.1
   4 Fe2+ + 4 H+ + O2 => 4 Iron (Fe3+) + 2 H2O  (periplasm)
   Genes: ECOR11_cds_0552 or ECOR11_cds_1354 or ECOR11_cds_4071 or ECOR11_cds_4158
   Rhea 11148, 11149; KEGG R00078; MetaNetX MNXR99561

18. FMNH2-dependent monooxygenase, EC 1.14.14.5
   Reduced FMN + Isethionic acid + O2 => FMN C17H19N4O9P + Glycolaldehyde + H2O + H+ + Sulfite  (cytosol)
   Genes: ECOR11_cds_0835
   Rhea 29715, 29716; MetaNetX MNXR99485

19. FMNH2-dependent monooxygenase (methanesulfonate), EC 1.14.14.34, 1.14.14.5
   Reduced FMN + Methanesulfonate + O2 => Formaldehyde + FMN C17H19N4O9P + H2O + H+ + Sulfite  (cytosol)
   Genes: ECOR11_cds_0835
   Rhea 29307, 29308; KEGG R10206; MetaNetX MNXR99487

20. FMNH2-dependent monooxygenase (ethanesulfonate)
   Ethanesulfonate + Reduced FMN + O2 => Acetaldehyde + FMN C17H19N4O9P + H2O + H+ + Sulfite  (cytosol)
   Genes: ECOR11_cds_0835
   Rhea 29727, 29728; MetaNetX MNXR99489

21. FMNH2-dependent monooxygenase (butanesulfonate), EC 1.14.14.5
   Butanesulfonate + Reduced FMN + O2 => Butanal + FMN C17H19N4O9P + H2O + H+ + Sulfite  (cytosol)
   Genes: ECOR11_cds_0835
   MetaNetX MNXR99491

22. FMNH2-dependent monooxygenase (sulfoacetate)
   Reduced FMN + O2 + Sulfoacetate => FMN C17H19N4O9P + Glyoxylate + H2O + H+ + Sulfite  (cytosol)
   Genes: ECOR11_cds_0835
   Rhea 29311, 29312; MetaNetX MNXR99495

23. Ferric-dicitrate reductase via nadph
   2 Fe(III)dicitrate + NADPH => 4 Citrate + 2 Fe2+ + H+ + NADP+  (cytosol)
   Genes: ECOR11_cds_1305

24. Iron transport from ferric-dicitrate via ABC system (periplasm)
   ATP [cytosol] + Fe(III)dicitrate [periplasm] + H2O [cytosol] => ADP [cytosol] + 2 Citrate [cytosol] + Iron (Fe3+) [cytosol] + H+ [cytosol] + Phosphate [cytosol]
   Genes: ECOR11_cds_4758 and ECOR11_cds_4759 and ECOR11_cds_4760 and ECOR11_cds_4761
   MetaNetX MNXR99508

25. Ferric 2,3-dihydroxybenzoylserine transport via ABC system (periplasm)
   ATP [cytosol] + Ferric 2,3-dihydroxybenzoylserine [periplasm] + H2O [cytosol] => ADP [cytosol] + Ferric 2,3-dihydroxybenzoylserine [cytosol] + H+ [cytosol] + Phosphate [cytosol]
   Genes: ECOR11_cds_2778 and ECOR11_cds_2779 and ECOR11_cds_2780 and ECOR11_cds_2782
   MetaNetX MNXR99511

26. Release of Fe(III) from ferric 2,3-dihydroxybenzoylserine
   Ferric 2,3-dihydroxybenzoylserine => 2,3-dihydroxybenzoylserine + Iron (Fe3+)  (cytosol)
   MetaNetX MNXR99510

27. Fe-enterobactin transport via ABC system (periplasm), EC 3.6.3.34
   ATP [cytosol] + Fe-enterobactin [periplasm] + H2O [cytosol] => ADP [cytosol] + Fe-enterobactin [cytosol] + H+ [cytosol] + Phosphate [cytosol]
   Genes: ECOR11_cds_2778 and ECOR11_cds_2779 and ECOR11_cds_2780 and ECOR11_cds_2782
   MetaNetX MNXR99546

28. Enterochelin Esterase (Fe containing)
   Fe-enterobactin + 3 H2O => 3 2,3-dihydroxybenzoylserine + Iron (Fe3+) + 2 H+  (cytosol)
   Genes: ECOR11_cds_2774
   Rhea 30111, 30112; MetaNetX MNXR97935

29. Enterochelin Esterase (Fe containing)
   Fe-enterobactin + H2O + H+ => 2-3-dihydroxybenzoylserine trimer-Fe-III  (cytosol)
   Genes: ECOR11_cds_2774

30. Fe-enterobactin reduction via nadph
   2 Fe-enterobactin + NADPH => 2 Enterochelin + 2 Fe2+ + H+ + NADP+  (cytosol)
   Genes: ECOR11_cds_1305

31. Enterochelin Esterase, EC 3.1.1
   Enterochelin + 3 H2O => 3 2,3-dihydroxybenzoylserine + 2 H+  (cytosol)
   Genes: ECOR11_cds_2774
   Rhea 28018, 28019; MetaNetX MNXR97934

32. Enterobactin hydrolase
   Enterochelin + H2O => 2-3-dihydroxybenzoylserine trimer  (cytosol)
   Genes: ECOR11_cds_2774
   MetaNetX MNXR97938

33. Enterochelin transport (secretion periplasm)
   Enterochelin [periplasm] + H+ [periplasm] => Enterochelin [extracellular space] + H+ [cytosol]
   Genes: ECOR11_cds_1339
   MetaNetX MNXR99548

34. Ferroxamine transport via ABC system (periplasm)
   ATP [cytosol] + Generic ferrioxamine-Fe-III [periplasm] + H2O [cytosol] => ADP [cytosol] + Generic ferrioxamine-Fe-III [cytosol] + H+ [cytosol] + Phosphate [cytosol]
   Genes: ECOR11_cds_0521 or (ECOR11_cds_0519 and ECOR11_cds_0521) or (ECOR11_cds_0519 and ECOR11_cds_0520 and ECOR11_cds_0521)
   MetaNetX MNXR143100

35. Ferroxamine reductase
   FADH2 + 2 Generic ferrioxamine-Fe-III => FAD + 2 Fe2+ + 2 Ferroxamine minus Fe(3) + 2 H+  (cytosol)
   Genes: ECOR11_cds_0714 or ECOR11_cds_3402
   MetaNetX MNXR143097

36. Ferroxamine (minus Fe3) secretion (to periplasm)
   Ferroxamine minus Fe(3) [cytosol] + H+ [periplasm] => Ferroxamine minus Fe(3) [periplasm] + H+ [cytosol]
   MetaNetX MNXR99555

37. Ferroxamine (minus Fe3) secretion (to extracellular)
   Ferroxamine minus Fe(3) [periplasm] + H+ [periplasm] => Ferroxamine minus Fe(3) [extracellular space] + H+ [cytosol]
   MetaNetX MNXR99554

38. Ferroxamine reductase
   2 Generic ferrioxamine-Fe-III + Reduced FMN => 2 Fe2+ + 2 Ferroxamine minus Fe(3) + FMN C17H19N4O9P + 2 H+  (cytosol)
   Genes: ECOR11_cds_0714 or ECOR11_cds_3402
   MetaNetX MNXR143098

39. Ferroxamine reductase
   2 Generic ferrioxamine-Fe-III + Reduced riboflavin => 2 Fe2+ + 2 Ferroxamine minus Fe(3) + 2 H+ + Riboflavin C17H20N4O6  (cytosol)
   Genes: ECOR11_cds_0714 or ECOR11_cds_3402
   MetaNetX MNXR143099

40. Mercury (Hg+2) ABC transporter (periplasm)
   ATP [cytosol] + H2O [cytosol] + Mercury charged 2 [cytosol] => ADP [cytosol] + H+ [cytosol] + Mercury charged 2 [periplasm] + Phosphate [cytosol]
   Genes: ECOR11_cds_2367
   MetaNetX MNXR100623

41. Mercury (Hg+2) transport out via proton antiport (periplasm)
   H+ [periplasm] + Mercury charged 2 [cytosol] => H+ [cytosol] + Mercury charged 2 [periplasm]
   Genes: ECOR11_cds_3601
   MetaNetX MNXR100624

42. Magnesium (+2) transport in via diffusion
   Magnesium [periplasm] => Magnesium [cytosol]
   Genes: ECOR11_cds_3428
   Rhea 29827, 29828; MetaNetX MNXR101507

43. Magnesium (Mg+2) ABC transporter (ubtake, periplasm), EC 3.6.3.2
   ATP [cytosol] + H2O [cytosol] + Magnesium [periplasm] => ADP [cytosol] + H+ [cytosol] + Magnesium [cytosol] + Phosphate [cytosol]
   Genes: ECOR11_cds_2610
   Rhea 10260, 10261; MetaNetX MNXR101505

44. Molybdate transport via ABC system (periplasm), EC 3.6.3.29
   ATP [cytosol] + H2O [cytosol] + Molybdate [periplasm] => ADP [cytosol] + H+ [cytosol] + Molybdate [cytosol] + Phosphate [cytosol]
   Genes: ECOR11_cds_3889 or ECOR11_cds_3980 or (ECOR11_cds_3889 and ECOR11_cds_3890) or (ECOR11_cds_3888 and ECOR11_cds_3889 and ECOR11_cds_3890) or (ECOR11_cds_0166 and ECOR11_cds_0167 and ECOR11_cds_0168 and ECOR11_cds_0169) or (ECOR11_cds_0167 and ECOR11_cds_0168 and ECOR11_cds_0169 and ECOR11_cds_3599)
   Rhea 22020, 22021; MetaNetX MNXR101689

45. Nitrious oxide transport (diffusion)
   Nitrous oxide [periplasm] <=> Nitrous oxide [cytosol]
   Genes: none (spontaneous)
   MetaNetX MNXR101797

46. Sodium proton antiporter (H:NA is 1.5) (periplasm)
   3 H+ [periplasm] + 2 Sodium [cytosol] => 3 H+ [cytosol] + 2 Sodium [periplasm]
   Genes: ECOR11_cds_1796
   Rhea 29247, 29248; MetaNetX MNXR101914

47. Sodium proton antiporter (H:NA is 2) (periplasm)
   2 H+ [periplasm] + Sodium [cytosol] => 2 H+ [cytosol] + Sodium [periplasm]
   Genes: ECOR11_cds_0663
   Rhea 29251, 29252; MetaNetX MNXR101915

48. Sodium transport out via proton antiport (cytoplasm to periplasm)
   H+ [periplasm] + Sodium [cytosol] => H+ [cytosol] + Sodium [periplasm]
   Genes: ECOR11_cds_0394 or ECOR11_cds_0929 or ECOR11_cds_1833 or ECOR11_cds_3277
   Rhea 29419, 29420; MetaNetX MNXR101803

49. Ammonia reversible transport (periplasm)
   Ammonium [periplasm] <=> Ammonium [cytosol]
   Genes: ECOR11_cds_1856 (can also be spontaneous)
   Rhea 28747, 28748; MetaNetX MNXR101950

50. NO transport (diffusion)
   Nitric oxide [periplasm] <=> Nitric oxide [cytosol]
   Genes: none (spontaneous)
   MetaNetX MNXR101998

51. O2 transport via diffusion (periplasm)
   O2 [periplasm] <=> O2 [cytosol]
   Genes: none (spontaneous)
   MetaNetX MNXR102090

52. Phosphate reversible transport via symport (periplasm)
   H+ [periplasm] + Phosphate [periplasm] => H+ [cytosol] + Phosphate [cytosol]
   Genes: ECOR11_cds_1386 or ECOR11_cds_4112
   Rhea 29939, 29940; MetaNetX MNXR102872

53. Phosphate export via facillated diffusion (periplasm)
   Phosphate [cytosol] => Phosphate [periplasm]
   Genes: ECOR11_cds_2344

54. Phosphate transport via ABC system (uptake, periplasm), EC 3.6.3.27
   ATP [cytosol] + H2O [cytosol] + Phosphate [periplasm] => ADP [cytosol] + H+ [cytosol] + 2 Phosphate [cytosol]
   Genes: ECOR11_cds_3292 or (ECOR11_cds_3292 and ECOR11_cds_3293 and ECOR11_cds_3294 and ECOR11_cds_3295)
   Rhea 24440, 24441; MetaNetX MNXR102870

55. Salmochelin S4 Fe III transport via ABC system periplasm
   ATP [cytosol] + H2O [cytosol] + Salmochelin-S4-Fe-III [periplasm] => ADP [cytosol] + H+ [cytosol] + Phosphate [cytosol] + Salmochelin-S4-Fe-III [cytosol]
   Genes: ECOR11_cds_2778 and ECOR11_cds_2779 and ECOR11_cds_2780 and ECOR11_cds_2782
   MetaNetX MNXR104256

56. Salmochelin S4 Fe III reduction Fe III unloading
   Reduced riboflavin + 2 Salmochelin-S4-Fe-III => 2 Fe2+ + 4 H+ + Riboflavin C17H20N4O6 + 2 Salmochelin-S4  (cytosol)
   MetaNetX MNXR104255

57. Salmochelin S4 transport secretion periplasm
   H+ [periplasm] + Salmochelin-S4 [periplasm] => H+ [cytosol] + Salmochelin-S4 [extracellular space]
   MetaNetX MNXR104261

58. Selenatenate transport via ABC system (periplasm)
   ATP [cytosol] + H2O [cytosol] + Selenate [periplasm] => ADP [cytosol] + H+ [cytosol] + Phosphate [cytosol] + Selenate [cytosol]
   Genes: ECOR11_cds_3980 or (ECOR11_cds_0166 and ECOR11_cds_0167 and ECOR11_cds_0168 and ECOR11_cds_0169) or (ECOR11_cds_0167 and ECOR11_cds_0168 and ECOR11_cds_0169 and ECOR11_cds_3599)

59. Selenate reductase
   Menaquinol 8 + Selenate => H2O + Menaquinone 8 + Selenite  (cytosol)
   Genes: ECOR11_cds_3030 or (ECOR11_cds_1213 and ECOR11_cds_1214) or (ECOR11_cds_1213 and ECOR11_cds_1215 and ECOR11_cds_1216) or (ECOR11_cds_1213 and ECOR11_cds_1214 and ECOR11_cds_1215 and ECOR11_cds_1216)
   Rhea 34939, 34940; MetaNetX MNXR104323

60. Selenate transport via proton symport (periplasm)
   2 H+ [periplasm] + Selenate [periplasm] => 2 H+ [cytosol] + Selenate [cytosol]
   Genes: ECOR11_cds_0166 and ECOR11_cds_0167 and ECOR11_cds_0168 and ECOR11_cds_0169
   MetaNetX MNXR104328

61. Selenite ABC transporter (periplasm)
   ATP [cytosol] + H2O [cytosol] + Selenite [periplasm] => ADP [cytosol] + H+ [cytosol] + Phosphate [cytosol] + Selenite [cytosol]
   Genes: (ECOR11_cds_0166 and ECOR11_cds_0167 and ECOR11_cds_0168 and ECOR11_cds_0169) or (ECOR11_cds_0167 and ECOR11_cds_0168 and ECOR11_cds_0169 and ECOR11_cds_3599)

62. Selenite transport via proton symport (periplasm)
   H+ [periplasm] + Selenite [periplasm] => H+ [cytosol] + Selenite [cytosol]
   Genes: ECOR11_cds_0166 and ECOR11_cds_0167 and ECOR11_cds_0168 and ECOR11_cds_0169
   MetaNetX MNXR104445

63. Sulfate transport in via proton symport (periplasm to cytoplasm)
   H+ [periplasm] + Sulfate [periplasm] => H+ [cytosol] + Sulfate [cytosol]
   Genes: ECOR11_cds_0178 or ECOR11_cds_1819
   Rhea 28574, 28575; MetaNetX MNXR104466

64. Sulfate transport via ABC system (periplasm), EC 3.6.3.25
   ATP [cytosol] + H2O [cytosol] + Sulfate [periplasm] => ADP [cytosol] + H+ [cytosol] + Phosphate [cytosol] + Sulfate [cytosol]
   Genes: ECOR11_cds_1037 or ECOR11_cds_3889 or ECOR11_cds_3980 or (ECOR11_cds_3889 and ECOR11_cds_3890) or (ECOR11_cds_3888 and ECOR11_cds_3889 and ECOR11_cds_3890) or (ECOR11_cds_0166 and ECOR11_cds_0167 and ECOR11_cds_0168 and ECOR11_cds_0169) or (ECOR11_cds_0167 and ECOR11_cds_0168 and ECOR11_cds_0169 and ECOR11_cds_3599)
   Rhea 10192, 10193; MetaNetX MNXR104655

65. Thiosulfate transport via ABC system (periplasm), EC 3.6.3.25
   ATP [cytosol] + H2O [cytosol] + Thiosulfate [periplasm] => ADP [cytosol] + H+ [cytosol] + Phosphate [cytosol] + Thiosulfate [cytosol]
   Genes: ECOR11_cds_3980 or (ECOR11_cds_0166 and ECOR11_cds_0167 and ECOR11_cds_0168 and ECOR11_cds_0169) or (ECOR11_cds_0167 and ECOR11_cds_0168 and ECOR11_cds_0169 and ECOR11_cds_3599)
   Rhea 29871, 29872; MetaNetX MNXR104964

66. Cadmium (Cd+2) ABC transporter (periplasm), EC 3.6.3.3, 3.6.3.46
   ATP [cytosol] + Cadmium [cytosol] + H2O [cytosol] => ADP [cytosol] + Cadmium [periplasm] + H+ [cytosol] + Phosphate [cytosol]
   Genes: ECOR11_cds_2367
   Rhea 12132, 12133; MetaNetX MNXR96495

67. Cadmium (+2) transport in via permease (no H+)
   Cadmium [periplasm] => Cadmium [cytosol]
   Genes: ECOR11_cds_1334
   Rhea 28707, 28708; MetaNetX MNXR96499

68. Cadmium (Cd+2) transport out via proton antiport (periplasm)
   Cadmium [cytosol] + H+ [periplasm] => Cadmium [periplasm] + H+ [cytosol]
   Genes: ECOR11_cds_3601 or ECOR11_cds_3876
   Rhea 28739, 28740; MetaNetX MNXR96497

69. Chloride transport out via proton antiport (2:1) (periplasm)
   2 Chloride [cytosol] + H+ [periplasm] => 2 Chloride [periplasm] + H+ [cytosol]
   Genes: ECOR11_cds_0196 or ECOR11_cds_0517 or ECOR11_cds_1211
   Rhea 29567, 29568; MetaNetX MNXR96796

70. Chloride ion transport in via diffusion (periplasm)
   Chloride [periplasm] => Chloride [cytosol]
   Genes: ECOR11_cds_1211

71. Cobalt (Co+2) ABC transporter (periplasm)
   ATP [cytosol] + Co2+ [cytosol] + H2O [cytosol] => ADP [cytosol] + Co2+ [periplasm] + H+ [cytosol] + Phosphate [cytosol]
   Genes: ECOR11_cds_2367
   Rhea 32779, 32780; MetaNetX MNXR96819

72. Cobalt transport in via permease (no H+)
   Co2+ [periplasm] => Co2+ [cytosol]
   Genes: ECOR11_cds_1334 or ECOR11_cds_3428
   Rhea 28578, 28579; MetaNetX MNXR96821

73. Cobalt (Co+2) transport out via proton antiport (periplasm)
   Co2+ [cytosol] + H+ [periplasm] => Co2+ [periplasm] + H+ [cytosol]
   Genes: ECOR11_cds_3601 or ECOR11_cds_3876
   MetaNetX MNXR96820

74. Potassium ABC transporter (periplasm), EC 3.6.3.10, 3.6.3.12
   ATP [cytosol] + H2O [cytosol] + Potassium [periplasm] => ADP [cytosol] + H+ [cytosol] + Potassium [cytosol] + Phosphate [cytosol]
   Genes: ECOR11_cds_2879 or ECOR11_cds_2881 or (ECOR11_cds_2880 and ECOR11_cds_2881 and ECOR11_cds_2882) or (ECOR11_cds_2880 and ECOR11_cds_2881 and ECOR11_cds_2882 and ECOR11_cds_2883)
   Rhea 16777, 16778; MetaNetX MNXR100657

75. Potassium transport out via proton antiport (periplasm)
   H+ [periplasm] + Potassium [cytosol] => H+ [cytosol] + Potassium [periplasm]
   Genes: ECOR11_cds_0394 or ECOR11_cds_0630 or ECOR11_cds_0929 or ECOR11_cds_1801 or ECOR11_cds_1833 or ECOR11_cds_2485 or ECOR11_cds_3277 or ECOR11_cds_3994
   Rhea 29467, 29468; MetaNetX MNXR100939

76. Potassium transport in via proton symport (periplasm)
   H+ [periplasm] + Potassium [periplasm] => H+ [cytosol] + Potassium [cytosol]
   Genes: ECOR11_cds_3397 or ECOR11_cds_4341 or ECOR11_cds_4712 or (ECOR11_cds_2931 and ECOR11_cds_4024) or (ECOR11_cds_2931 and ECOR11_cds_3397 and ECOR11_cds_4024) or (ECOR11_cds_2931 and ECOR11_cds_4024 and ECOR11_cds_4512)
   Rhea 28490, 28491; MetaNetX MNXR100951

77. Manganese (Mn+2) transport out via proton antiport (periplasm)
   H+ [periplasm] + Manganese [cytosol] => H+ [cytosol] + Manganese [periplasm]
   Genes: ECOR11_cds_3601 or ECOR11_cds_3876
   MetaNetX MNXR101669

78. Manganese transport in via permease (no H+)
   Manganese [periplasm] => Manganese [cytosol]
   Genes: ECOR11_cds_1334
   Rhea 28699, 28700; MetaNetX MNXR101670

79. Manganese Mn2 transport via ABC system periplasm, EC 3.6.3.35
   ATP [cytosol] + H2O [cytosol] + Manganese [periplasm] => ADP [cytosol] + H+ [cytosol] + Manganese [cytosol] + Phosphate [cytosol]
   Genes: ECOR11_cds_0692 or (ECOR11_cds_3208 and ECOR11_cds_3209 and ECOR11_cds_3210 and ECOR11_cds_3211)
   Rhea 17365, 17366; MetaNetX MNXR101680

80. Nickle (Ni+2) ABC transporter (periplasm), EC 3.6.3.24
   ATP [cytosol] + H2O [cytosol] + Nickel [cytosol] => ADP [cytosol] + H+ [cytosol] + Nickel [periplasm] + Phosphate [cytosol]
   Genes: ECOR11_cds_2367
   Rhea 15557, 15558; MetaNetX MNXR101955

81. Nickel (+2) transport in via permease (no H+)
   Nickel [periplasm] => Nickel [cytosol]
   Genes: ECOR11_cds_3428
   Rhea 29831, 29832; MetaNetX MNXR101958

82. Nickle (Ni+2) transport out via proton antiport (periplasm)
   H+ [periplasm] + Nickel [cytosol] => H+ [cytosol] + Nickel [periplasm]
   Genes: ECOR11_cds_3601 or ECOR11_cds_3876
   MetaNetX MNXR101956

83. Nickel transport via ABC system (uptake, periplasm), EC 3.6.3.24
   ATP [cytosol] + H2O [cytosol] + Nickel [periplasm] => ADP [cytosol] + H+ [cytosol] + Nickel [cytosol] + Phosphate [cytosol]
   Genes: ECOR11_cds_2610 or (ECOR11_cds_2356 and ECOR11_cds_2357 and ECOR11_cds_2358 and ECOR11_cds_2359 and ECOR11_cds_2360)
   Rhea 15557, 15558; MetaNetX MNXR101959

84. Nitrite transport in via proton symport, reversible (periplasm)
   H+ [periplasm] + Nitrite [periplasm] => H+ [cytosol] + Nitrite [cytosol]
   Genes: ECOR11_cds_1841 or ECOR11_cds_2466
   MetaNetX MNXR101984

85. Nitrate transport in via nitrite antiport (periplasm)
   Nitrite [cytosol] + Nitrate [periplasm] => Nitrite [periplasm] + Nitrate [cytosol]
   Genes: ECOR11_cds_1841 or ECOR11_cds_4096 or ECOR11_cds_4673
   Rhea 28743, 28744; MetaNetX MNXR101995

86. Zinc (Zn+2) ABC transporter, efflux (periplasm), EC 3.6.3.5
   ATP [cytosol] + H2O [cytosol] + Zinc [cytosol] => ADP [cytosol] + H+ [cytosol] + Phosphate [cytosol] + Zinc [periplasm]
   Genes: ECOR11_cds_2367
   Rhea 20621, 20622; MetaNetX MNXR105277

87. Zinc transport in via permease (no H+)
   Zinc [periplasm] => Zinc [cytosol]
   Genes: ECOR11_cds_1334
   Rhea 29351, 29352; MetaNetX MNXR105280

88. Zinc (Zn+2) transport out via proton antiport (periplasm)
   H+ [periplasm] + Zinc [cytosol] => H+ [cytosol] + Zinc [periplasm]
   Genes: ECOR11_cds_3601 or ECOR11_cds_3876
   Rhea 28839, 28840; MetaNetX MNXR105278

89. Zinc (Zn+2) transport via ABC system (periplasm), EC 3.6.3.5
   ATP [cytosol] + H2O [cytosol] + Zinc [periplasm] => ADP [cytosol] + H+ [cytosol] + Phosphate [cytosol] + Zinc [cytosol]
   Genes: ECOR11_cds_0692 or ECOR11_cds_0821 or ECOR11_cds_2138 or ECOR11_cds_2139 or ECOR11_cds_2482 or (ECOR11_cds_2138 and ECOR11_cds_2139 and ECOR11_cds_2140)
   Rhea 29795, 29796; MetaNetX MNXR105281

Boundary reactions, extracellular space, both ways: Selenite.

Subsystem: Inorganic Ion Transport and Metabolism